bin8.mdl (vicru93/Community-scale-metabolic-modelling-in-AD): Purine metabolism
Organism: an organism or community that the file does not name
46 reactions and 42 genes.
The model file names no subsystems; reactions are grouped by the subsystem or pathway that their identifiers have in BiGG, VMH, KEGG or MetaCyc, so a group may be only a fragment of its pathway.

- H2O + Guanosine 3',5'-bis(diphosphate) -> PPi + GDP in the cytosol. guanosine-3',5'-bis(diphosphate) 3'-diphosphohydrolase (EC 3.1.7.2), encoded by bin8_SPAdes_re-assembly_contigs.fa_assembly.RAST.CDS.166. Rhea 14254, 14256; KEGG R00336; MetaNetX MNXR103109.
- ATP + AMP + H+ <-> 2 ADP in the cytosol. ATP:AMP phosphotransferase (EC 2.7.4.3), encoded by bin8_SPAdes_re-assembly_contigs.fa_assembly.RAST.CDS.488_mRNA and bin8_SPAdes_re-assembly_contigs.fa_assembly.RAST.CDS.488. Rhea 12976; KEGG R00127; MetaNetX MNXR95450.
- GTP + trdrd -> H2O + dGTP + trdox in the cytosol. 2'-Deoxyguanosine 5'-triphosphate:oxydized-thioredoxin 2'-oxidoreductase (EC 1.17.4.2), encoded by bin8_SPAdes_re-assembly_contigs.fa_assembly.RAST.CDS.1539 and bin8_SPAdes_re-assembly_contigs.fa_assembly.RAST.CDS.1539_mRNA and bin8_SPAdes_re-assembly_contigs.fa_assembly.RAST.CDS.1796 and bin8_SPAdes_re-assembly_contigs.fa_assembly.RAST.CDS.1796_mRNA. KEGG R02020; MetaNetX MNXR104073.
- Pyruvate + dGTP <-> Phosphoenolpyruvate + H+ + dGDP in the cytosol. dGTP:pyruvate 2-O-phosphotransferase (EC 2.7.1.40), encoded by bin8_SPAdes_re-assembly_contigs.fa_assembly.RAST.CDS.945_mRNA and bin8_SPAdes_re-assembly_contigs.fa_assembly.RAST.CDS.945. Rhea 30794; KEGG R01858; MetaNetX MNXR95613.
- Pyruvate + dATP <-> Phosphoenolpyruvate + H+ + dADP in the cytosol. dATP:pyruvate 2-O-phosphotransferase (EC 2.7.1.40), encoded by bin8_SPAdes_re-assembly_contigs.fa_assembly.RAST.CDS.945_mRNA and bin8_SPAdes_re-assembly_contigs.fa_assembly.RAST.CDS.945. Rhea 30730; KEGG R01138; MetaNetX MNXR97145.
- ATP + H+ + dAMP <-> ADP + dADP in the cytosol. ATP:dAMP phosphotransferase (EC 2.7.4.3, 2.7.4.11), encoded by bin8_SPAdes_re-assembly_contigs.fa_assembly.RAST.CDS.488_mRNA and bin8_SPAdes_re-assembly_contigs.fa_assembly.RAST.CDS.488. Rhea 23103; KEGG R01547; MetaNetX MNXR96117.
- ATP + H+ + dGMP <-> ADP + dGDP in the cytosol. ATP:(d)GMP phosphotransferase (EC 2.7.4.8, 2.7.4.12), encoded by bin8_SPAdes_re-assembly_contigs.fa_assembly.RAST.CDS.1512 and bin8_SPAdes_re-assembly_contigs.fa_assembly.RAST.CDS.1512_mRNA. Rhea 12698, 12700; KEGG R02090; MetaNetX MNXR97320.
- H2O + dGTP -> PPi + 2 H+ + dGMP in the cytosol. 2'-Deoxyguanosine 5'-triphosphate diphosphohydrolase (EC 3.6.1.19, 3.6.1.-), encoded by bin8_SPAdes_re-assembly_contigs.fa_assembly.RAST.CDS.816_mRNA and bin8_SPAdes_re-assembly_contigs.fa_assembly.RAST.CDS.816. Rhea 28365; KEGG R01855; MetaNetX MNXR102049.
- H2O + dGMP -> Phosphate + Deoxyguanosine in the cytosol. 2'-Deoxyguanosine 5'-monophosphate phosphohydrolase (EC 3.1.3.5), encoded by (bin8_SPAdes_re-assembly_contigs.fa_assembly.RAST.CDS.346_mRNA and bin8_SPAdes_re-assembly_contigs.fa_assembly.RAST.CDS.346) or (bin8_SPAdes_re-assembly_contigs.fa_assembly.RAST.CDS.778 and bin8_SPAdes_re-assembly_contigs.fa_assembly.RAST.CDS.778_mRNA) or (bin8_SPAdes_re-assembly_contigs.fa_assembly.RAST.CDS.633 and bin8_SPAdes_re-assembly_contigs.fa_assembly.RAST.CDS.633_mRNA). Rhea 29382; KEGG R01968; MetaNetX MNXR102038.
- Phosphate + Deoxyguanosine <-> Guanine + deoxyribose-1-phosphate in the cytosol. Deoxyguanosine:orthophosphate ribosyltransferase (EC 2.4.2.1, 2.4.2.4), encoded by bin8_SPAdes_re-assembly_contigs.fa_assembly.RAST.CDS.1744 and bin8_SPAdes_re-assembly_contigs.fa_assembly.RAST.CDS.1744_mRNA. Rhea 27741; KEGG R01969; MetaNetX MNXR103346, MNXR138729.
- Phosphate + Guanosine <-> Guanine + Ribose 1-phosphate in the cytosol. guanosine:phosphate alpha-D-ribosyltransferase (EC 2.4.2.1, 2.4.2.15), encoded by bin8_SPAdes_re-assembly_contigs.fa_assembly.RAST.CDS.1744 and bin8_SPAdes_re-assembly_contigs.fa_assembly.RAST.CDS.1744_mRNA. Rhea 13236; KEGG R02147; MetaNetX MNXR103345.
- Phosphate + Inosine <-> HYXN + Ribose 1-phosphate in the cytosol. inosine:phosphate alpha-D-ribosyltransferase (EC 2.4.2.1, 2.4.2.15), encoded by bin8_SPAdes_re-assembly_contigs.fa_assembly.RAST.CDS.1744 and bin8_SPAdes_re-assembly_contigs.fa_assembly.RAST.CDS.1744_mRNA. Rhea 27649; KEGG R01863; MetaNetX MNXR103347.
- Phosphate + Deoxyinosine <-> HYXN + deoxyribose-1-phosphate in the cytosol. Deoxyinosine:orthophosphate ribosyltransferase (EC 2.4.2.1, 2.4.2.4), encoded by bin8_SPAdes_re-assembly_contigs.fa_assembly.RAST.CDS.1744 and bin8_SPAdes_re-assembly_contigs.fa_assembly.RAST.CDS.1744_mRNA. Rhea 27753; KEGG R02748; MetaNetX MNXR103348, MNXR138730.
- Phosphate + Deoxyadenosine <-> Adenine + deoxyribose-1-phosphate in the cytosol. Deoxyadenosine:orthophosphate ribosyltransferase (EC 2.4.2.1), encoded by bin8_SPAdes_re-assembly_contigs.fa_assembly.RAST.CDS.1744 and bin8_SPAdes_re-assembly_contigs.fa_assembly.RAST.CDS.1744_mRNA. Rhea 27745; KEGG R02557; MetaNetX MNXR103344, MNXR138728.
- PRPP + Adenine -> PPi + AMP + H+ in the cytosol. AMP:diphosphate phospho-D-ribosyltransferase (EC 2.4.2.7, 2.4.2.8), encoded by bin8_SPAdes_re-assembly_contigs.fa_assembly.RAST.CDS.1304_mRNA and bin8_SPAdes_re-assembly_contigs.fa_assembly.RAST.CDS.1304. Rhea 16612; KEGG R00190; MetaNetX MNXR95482.
- Phosphate + Adenosine <-> Adenine + Ribose 1-phosphate in the cytosol. Adenosine:phosphate alpha-D-ribosyltransferase (EC 2.4.2.1), encoded by bin8_SPAdes_re-assembly_contigs.fa_assembly.RAST.CDS.1744 and bin8_SPAdes_re-assembly_contigs.fa_assembly.RAST.CDS.1744_mRNA. Rhea 27645; KEGG R01561; MetaNetX MNXR103343.
- Phosphate + Xanthosine <-> XAN + Ribose 1-phosphate in the cytosol. Xanthosine:orthophosphate ribosyltransferase (EC 2.4.2.1, 2.4.2.-), encoded by bin8_SPAdes_re-assembly_contigs.fa_assembly.RAST.CDS.1744 and bin8_SPAdes_re-assembly_contigs.fa_assembly.RAST.CDS.1744_mRNA. Rhea 27639, 27641; KEGG R02297; MetaNetX MNXR103349.
- PRPP + XAN -> PPi + H+ + XMP in the cytosol. XMP:pyrophosphate phosphoribosyltransferase (EC 2.4.2.8, 2.4.2.22), encoded by bin8_SPAdes_re-assembly_contigs.fa_assembly.RAST.CDS.307 and bin8_SPAdes_re-assembly_contigs.fa_assembly.RAST.CDS.307_mRNA. Rhea 10802, 10803; KEGG R02142; MetaNetX MNXR105243, MNXR138922.
- H2O + ATP + L-Glutamine + XMP -> PPi + AMP + L-Glutamate + 3 H+ + GMP in the cytosol. Xanthosine-5'-phosphate:L-glutamine amido-ligase (AMP-forming) (EC 6.3.5.2), encoded by (bin8_SPAdes_re-assembly_contigs.fa_assembly.RAST.CDS.1303 and bin8_SPAdes_re-assembly_contigs.fa_assembly.RAST.CDS.543) or (bin8_SPAdes_re-assembly_contigs.fa_assembly.RAST.CDS.1303 and bin8_SPAdes_re-assembly_contigs.fa_assembly.RAST.CDS.543). Rhea 11683, 11681; KEGG R01231; MetaNetX MNXR138486, MNXR100384.
- H2O + GMP -> Phosphate + Guanosine in the cytosol. Guanosine 5'-monophosphate phosphohydrolase (EC 3.1.3.5), encoded by (bin8_SPAdes_re-assembly_contigs.fa_assembly.RAST.CDS.346_mRNA and bin8_SPAdes_re-assembly_contigs.fa_assembly.RAST.CDS.346) or (bin8_SPAdes_re-assembly_contigs.fa_assembly.RAST.CDS.778 and bin8_SPAdes_re-assembly_contigs.fa_assembly.RAST.CDS.778_mRNA) or (bin8_SPAdes_re-assembly_contigs.fa_assembly.RAST.CDS.633 and bin8_SPAdes_re-assembly_contigs.fa_assembly.RAST.CDS.633_mRNA). Rhea 27717, 27715; KEGG R01227; MetaNetX MNXR100381.
- ATP + H+ + GMP <-> ADP + GDP in the cytosol. ATP:GMP phosphotransferase (EC 2.7.4.8), encoded by bin8_SPAdes_re-assembly_contigs.fa_assembly.RAST.CDS.1512 and bin8_SPAdes_re-assembly_contigs.fa_assembly.RAST.CDS.1512_mRNA. Rhea 20783; KEGG R00332; MetaNetX MNXR100144.
- H2O + XMP -> Phosphate + Xanthosine in the cytosol. Xanthosine 5'-phosphate phosphohydrolase (EC 3.1.3.5), encoded by (bin8_SPAdes_re-assembly_contigs.fa_assembly.RAST.CDS.346_mRNA and bin8_SPAdes_re-assembly_contigs.fa_assembly.RAST.CDS.346) or (bin8_SPAdes_re-assembly_contigs.fa_assembly.RAST.CDS.778 and bin8_SPAdes_re-assembly_contigs.fa_assembly.RAST.CDS.778_mRNA) or (bin8_SPAdes_re-assembly_contigs.fa_assembly.RAST.CDS.633 and bin8_SPAdes_re-assembly_contigs.fa_assembly.RAST.CDS.633_mRNA). Rhea 28533, 28531; KEGG R02719; MetaNetX MNXR102029, MNXR138658.
- H2O + NAD + IMP <-> NADH + H+ + XMP in the cytosol. IMP:NAD+ oxidoreductase (EC 1.1.1.205), encoded by bin8_SPAdes_re-assembly_contigs.fa_assembly.RAST.CDS.249. Rhea 11711; KEGG R01130; MetaNetX MNXR138530, MNXR100830.
- H2O + AMP -> Phosphate + Adenosine in the cytosol. Adenosine 5'-monophosphate phosphohydrolase (EC 3.1.3.5), encoded by (bin8_SPAdes_re-assembly_contigs.fa_assembly.RAST.CDS.346_mRNA and bin8_SPAdes_re-assembly_contigs.fa_assembly.RAST.CDS.346) or (bin8_SPAdes_re-assembly_contigs.fa_assembly.RAST.CDS.778 and bin8_SPAdes_re-assembly_contigs.fa_assembly.RAST.CDS.778_mRNA). Rhea 29376, 29378; KEGG R00183; MetaNetX MNXR102037.
- H2O + ADPribose -> AMP + 2 H+ + ribose-5-phosphate in the cytosol. ADPribose ribophosphohydrolase (EC 3.6.1.21, 3.6.1.53, 3.6.1.13, 3.6.1.-), encoded by bin8_SPAdes_re-assembly_contigs.fa_assembly.RAST.CDS.1041 and bin8_SPAdes_re-assembly_contigs.fa_assembly.RAST.CDS.1041_mRNA. Rhea 10413, 10415; KEGG R01054; MetaNetX MNXR106807.
- ADP + trdrd -> H2O + dADP + trdox in the cytosol. 2'-Deoxyadenosine 5'-diphosphate:oxidized-thioredoxin 2'-oxidoreductase (EC 1.17.4.1), encoded by bin8_SPAdes_re-assembly_contigs.fa_assembly.RAST.CDS.1000 and bin8_SPAdes_re-assembly_contigs.fa_assembly.RAST.CDS.1000_mRNA. Rhea 28037, 28036; KEGG R02017; MetaNetX MNXR104060.
- Pyruvate + GTP -> GDP + Phosphoenolpyruvate + H+ in the cytosol. GTP:pyruvate 2-O-phosphotransferase (EC 2.7.1.40), encoded by bin8_SPAdes_re-assembly_contigs.fa_assembly.RAST.CDS.945_mRNA and bin8_SPAdes_re-assembly_contigs.fa_assembly.RAST.CDS.945. Rhea 30298; KEGG R00430; MetaNetX MNXR100460.
- ATP + GTP -> AMP + 2 H+ + Guanosine 5'-triphosphate,3'-diphosphate in the cytosol. ATP:GTP 3'-diphosphotransferase (EC 2.7.6.5), encoded by bin8_SPAdes_re-assembly_contigs.fa_assembly.RAST.CDS.166. Rhea 22089, 22091; KEGG R00429; MetaNetX MNXR100457.
- SAICAR <-> H+ + Fumarate + AICAR in the cytosol. 1-(5'-Phosphoribosyl)-5-amino-4-(N-succinocarboxamide)-imidazole AMP-lyase (EC 4.3.2.2), encoded by bin8_SPAdes_re-assembly_contigs.fa_assembly.RAST.CDS.748 and bin8_SPAdes_re-assembly_contigs.fa_assembly.RAST.CDS.1186. Rhea 23923; KEGG R04559; MetaNetX MNXR108966, MNXR95494.
- Adenylosuccinate <-> AMP + Fumarate in the cytosol. N6-(1,2-dicarboxyethyl)AMP AMP-lyase (fumarate-forming) (EC 4.3.2.2), encoded by (bin8_SPAdes_re-assembly_contigs.fa_assembly.RAST.CDS.748 and bin8_SPAdes_re-assembly_contigs.fa_assembly.RAST.CDS.1186) or (bin8_SPAdes_re-assembly_contigs.fa_assembly.RAST.CDS.748 and bin8_SPAdes_re-assembly_contigs.fa_assembly.RAST.CDS.1186). Rhea 16856; KEGG R01083; MetaNetX MNXR95493, MNXR140008.
- PPi + H+ + AICAR <-> PRPP + 5-Amino-4-imidazolecarboxyamide in the cytosol. 1-(5'-Phosphoribosyl)-5-amino-4-imidazolecarboxamide:pyrophosphate phosphoribosyltransferase (EC 2.4.2.7), encoded by bin8_SPAdes_re-assembly_contigs.fa_assembly.RAST.CDS.1304_mRNA and bin8_SPAdes_re-assembly_contigs.fa_assembly.RAST.CDS.1304. Rhea 31138; KEGG R04378; MetaNetX MNXR95483.
- 10-Formyltetrahydrofolate + AICAR -> Tetrahydrofolate + FAICAR in the cytosol. 10-Formyltetrahydrofolate:5'-phosphoribosyl-5-amino-4-imidazolecarboxamide formyltransferase (EC 2.1.2.3), no gene assigned. Rhea 22195; KEGG R04560; MetaNetX MNXR139287.
- FAICAR -> H2O + IMP in the cytosol. IMP 1,2-hydrolase (decyclizing) (EC 3.5.4.10, 2.1.2.3), no gene assigned. Rhea 18448; KEGG R01127; MetaNetX MNXR100783.
- GTP + L-Aspartate + IMP -> Phosphate + GDP + 2 H+ + Adenylosuccinate in the cytosol. IMP:L-aspartate ligase (GDP-forming) (EC 6.3.4.4), encoded by bin8_SPAdes_re-assembly_contigs.fa_assembly.RAST.CDS.785 and bin8_SPAdes_re-assembly_contigs.fa_assembly.RAST.CDS.785_mRNA. Rhea 15756, 15754; KEGG R01135; MetaNetX MNXR140004, MNXR95495.
- H2O + IMP -> Phosphate + Inosine in the cytosol. Inosine 5'-monophosphate phosphohydrolase (EC 3.1.3.99, 3.1.3.5), encoded by (bin8_SPAdes_re-assembly_contigs.fa_assembly.RAST.CDS.346_mRNA and bin8_SPAdes_re-assembly_contigs.fa_assembly.RAST.CDS.346) or (bin8_SPAdes_re-assembly_contigs.fa_assembly.RAST.CDS.778 and bin8_SPAdes_re-assembly_contigs.fa_assembly.RAST.CDS.778_mRNA) or (bin8_SPAdes_re-assembly_contigs.fa_assembly.RAST.CDS.633 and bin8_SPAdes_re-assembly_contigs.fa_assembly.RAST.CDS.633_mRNA). Rhea 27721, 27719; KEGG R01126; MetaNetX MNXR102030.
- H2O + GTP -> Phosphate + GDP + H+ in the cytosol. GTP phosphohydrolase (vesicle-releasing) (EC 3.6.1.15, 3.6.1.5, 3.6.5.6, 3.6.5.2, 3.6.5.1, 3.6.5.4, 3.6.5.3, 3.6.5.5), encoded by bin8_SPAdes_re-assembly_contigs.fa_assembly.RAST.CDS.660 and bin8_SPAdes_re-assembly_contigs.fa_assembly.RAST.CDS.660_mRNA. Rhea 19672, 19670; KEGG R00335; MetaNetX MNXR102043.
- H2O + ATP + L-Glutamine + N-Formyl-GAR -> ADP + Phosphate + L-Glutamate + H+ + 5'-Phosphoribosylformylglycinamidine in the cytosol. 5'-Phosphoribosylformylglycinamide:L-glutamine amido-ligase (ADP-forming) (EC 6.3.5.3), encoded by bin8_SPAdes_re-assembly_contigs.fa_assembly.RAST.CDS.226. Rhea 17132; KEGG R04463; MetaNetX MNXR108904, MNXR139278.
- H2O + dAMP -> Phosphate + Deoxyadenosine in the cytosol. 2'-Deoxyadenosine 5'-monophosphate phosphohydrolase (EC 3.1.3.5), encoded by (bin8_SPAdes_re-assembly_contigs.fa_assembly.RAST.CDS.346_mRNA and bin8_SPAdes_re-assembly_contigs.fa_assembly.RAST.CDS.346) or (bin8_SPAdes_re-assembly_contigs.fa_assembly.RAST.CDS.778 and bin8_SPAdes_re-assembly_contigs.fa_assembly.RAST.CDS.778_mRNA) or (bin8_SPAdes_re-assembly_contigs.fa_assembly.RAST.CDS.633 and bin8_SPAdes_re-assembly_contigs.fa_assembly.RAST.CDS.633_mRNA). Rhea 29374; KEGG R02088; MetaNetX MNXR102036.
- H2O + GTP -> PPi + 2 H+ + GMP in the cytosol. GTP diphosphohydrolase (diphosphate-forming) (EC 3.6.1.19, 3.6.1.8), encoded by bin8_SPAdes_re-assembly_contigs.fa_assembly.RAST.CDS.816_mRNA and bin8_SPAdes_re-assembly_contigs.fa_assembly.RAST.CDS.816. Rhea 29394; KEGG R00426; MetaNetX MNXR102052.
- GDP + trdrd -> H2O + dGDP + trdox in the cytosol. 2'-Deoxyguanosine 5'-diphosphate:oxidized-thioredoxin 2'-oxidoreductase (EC 1.17.4.1), encoded by bin8_SPAdes_re-assembly_contigs.fa_assembly.RAST.CDS.1148 or (bin8_SPAdes_re-assembly_contigs.fa_assembly.RAST.CDS.1000 and bin8_SPAdes_re-assembly_contigs.fa_assembly.RAST.CDS.1000_mRNA). Rhea 28032, 28033; KEGG R02019; MetaNetX MNXR104062.
- ATP + CO2 + NH3 <-> ADP + 2 H+ + Carbamoylphosphate in the cytosol. ATP:carbamate phosphotransferase (EC 2.7.2.2), encoded by bin8_SPAdes_re-assembly_contigs.fa_assembly.RAST.CDS.200 and bin8_SPAdes_re-assembly_contigs.fa_assembly.RAST.CDS.200_mRNA. KEGG R00150; MetaNetX MNXR96482.
- H2O + ATP -> PPi + AMP + 2 H+ in the cytosol. ATP diphosphohydrolase (diphosphate-forming) (EC 3.6.1.8), encoded by bin8_SPAdes_re-assembly_contigs.fa_assembly.RAST.CDS.816_mRNA and bin8_SPAdes_re-assembly_contigs.fa_assembly.RAST.CDS.816. Rhea 14246, 14248; KEGG R00087; MetaNetX MNXR102054.
- ATP + trdrd -> H2O + dATP + trdox in the cytosol. 2'-Deoxyadenosine 5'-triphosphate:oxydized-thioredoxin 2'-oxidoreductase (EC 1.17.4.2), encoded by bin8_SPAdes_re-assembly_contigs.fa_assembly.RAST.CDS.1539 and bin8_SPAdes_re-assembly_contigs.fa_assembly.RAST.CDS.1539_mRNA and bin8_SPAdes_re-assembly_contigs.fa_assembly.RAST.CDS.1796 and bin8_SPAdes_re-assembly_contigs.fa_assembly.RAST.CDS.1796_mRNA. KEGG R02014; MetaNetX MNXR104070.
- 5-Hydroxy-2-oxo-4-ureido-2,5-dihydro-1H-imidazole-5-carboxylate -> CO2 + (R)-Allantoin in the cytosol. rxn04457, no gene assigned. KEGG R06605; MetaNetX MNXR110387.
- ATP + H2O -> ADP + Phosphate + H+ in the cytosol. ATP hydrolysis (EC 3.6.3.53, 3.6.3.17, 3.6.4.5, 3.6.3.25, 3.6.4.6, 3.6.1.8, 3.6.3.26, 3.6.3.24, 3.6.3.18, 3.6.3.34, 3.6.3.3, 3.6.3.5, 3.6.3.7, 3.6.4.11, 3.6.4.3, 3.6.3.15, 3.6.1.3, 3.6.3.37, 3.6.3.38, 3.6.3.55, 3.6.3.20, 3.6.3.42, 3.6.3.22, 3.6.3.27, 3.6.3.44, 3.6.3.19, 3.6.3.52, 3.6.3.40, 3.6.3.54, 3.6.4.12, 3.6.3.2, 3.6.3.32, 3.6.3.8, 3.6.4.2, 3.6.4.9, 3.6.3.12, 3.6.3.43, 3.6.3.46, 3.6.3.31, 3.6.3.33, 3.6.3.35, 3.6.3.11, 3.6.3.16, 3.6.3.48, 3.6.3.30, 3.6.3.14, 3.6.3.28, 3.6.3.23, 3.6.4.1, 3.6.4.13, 3.6.4.8, 3.6.4.10, 3.6.3.29, 3.6.3.41, 3.6.3.49, 3.6.4.7, 3.6.1.15, 3.6.3.47, 3.6.3.4, 3.6.3.1, 3.6.1.5, 3.6.3.10, 3.6.3.36, 3.6.4.4, 3.6.3.6, 3.6.3.51, 3.6.3.50, 3.6.3.21, 3.6.3.9, 3.6.3.39), no gene assigned. Rhea 20624, 15184; KEGG R00086, R10531; MetaNetX MNXR104655, MNXR115557.
- ATP + GDP -> ADP + GTP in the cytosol. ATP:GDP phosphotransferase (EC 2.7.4.6), no gene assigned. Rhea 27687, 27689; KEGG R00330; MetaNetX MNXR96119.

Genes: bin8_SPAdes_re-assembly_contigs.fa_assembly.RAST.CDS.1744, bin8_SPAdes_re-assembly_contigs.fa_assembly.RAST.CDS.1744_mRNA, bin8_SPAdes_re-assembly_contigs.fa_assembly.RAST.CDS.748, bin8_SPAdes_re-assembly_contigs.fa_assembly.RAST.CDS.1186, bin8_SPAdes_re-assembly_contigs.fa_assembly.RAST.CDS.1304_mRNA, bin8_SPAdes_re-assembly_contigs.fa_assembly.RAST.CDS.1304, bin8_SPAdes_re-assembly_contigs.fa_assembly.RAST.CDS.166, bin8_SPAdes_re-assembly_contigs.fa_assembly.RAST.CDS.488_mRNA, bin8_SPAdes_re-assembly_contigs.fa_assembly.RAST.CDS.488, bin8_SPAdes_re-assembly_contigs.fa_assembly.RAST.CDS.346_mRNA, bin8_SPAdes_re-assembly_contigs.fa_assembly.RAST.CDS.346, bin8_SPAdes_re-assembly_contigs.fa_assembly.RAST.CDS.778, bin8_SPAdes_re-assembly_contigs.fa_assembly.RAST.CDS.778_mRNA, bin8_SPAdes_re-assembly_contigs.fa_assembly.RAST.CDS.633, bin8_SPAdes_re-assembly_contigs.fa_assembly.RAST.CDS.633_mRNA, bin8_SPAdes_re-assembly_contigs.fa_assembly.RAST.CDS.945_mRNA, bin8_SPAdes_re-assembly_contigs.fa_assembly.RAST.CDS.945, bin8_SPAdes_re-assembly_contigs.fa_assembly.RAST.CDS.1303, bin8_SPAdes_re-assembly_contigs.fa_assembly.RAST.CDS.543, bin8_SPAdes_re-assembly_contigs.fa_assembly.RAST.CDS.1539, bin8_SPAdes_re-assembly_contigs.fa_assembly.RAST.CDS.1539_mRNA, bin8_SPAdes_re-assembly_contigs.fa_assembly.RAST.CDS.1796, bin8_SPAdes_re-assembly_contigs.fa_assembly.RAST.CDS.1796_mRNA, bin8_SPAdes_re-assembly_contigs.fa_assembly.RAST.CDS.785, bin8_SPAdes_re-assembly_contigs.fa_assembly.RAST.CDS.785_mRNA, bin8_SPAdes_re-assembly_contigs.fa_assembly.RAST.CDS.1512, bin8_SPAdes_re-assembly_contigs.fa_assembly.RAST.CDS.1512_mRNA, bin8_SPAdes_re-assembly_contigs.fa_assembly.RAST.CDS.307, bin8_SPAdes_re-assembly_contigs.fa_assembly.RAST.CDS.307_mRNA, bin8_SPAdes_re-assembly_contigs.fa_assembly.RAST.CDS.1041, bin8_SPAdes_re-assembly_contigs.fa_assembly.RAST.CDS.1041_mRNA, bin8_SPAdes_re-assembly_contigs.fa_assembly.RAST.CDS.1000, bin8_SPAdes_re-assembly_contigs.fa_assembly.RAST.CDS.1000_mRNA, bin8_SPAdes_re-assembly_contigs.fa_assembly.RAST.CDS.249, bin8_SPAdes_re-assembly_contigs.fa_assembly.RAST.CDS.660, bin8_SPAdes_re-assembly_contigs.fa_assembly.RAST.CDS.660_mRNA, bin8_SPAdes_re-assembly_contigs.fa_assembly.RAST.CDS.816_mRNA, bin8_SPAdes_re-assembly_contigs.fa_assembly.RAST.CDS.816, bin8_SPAdes_re-assembly_contigs.fa_assembly.RAST.CDS.226, bin8_SPAdes_re-assembly_contigs.fa_assembly.RAST.CDS.1148, bin8_SPAdes_re-assembly_contigs.fa_assembly.RAST.CDS.200, bin8_SPAdes_re-assembly_contigs.fa_assembly.RAST.CDS.200_mRNA